One subsystem of GCF_020709465.1 (pascalaldo/bigg_models_data), a genome-scale metabolic model of an organism or community that the file does not name: 59 reactions and 60 genes.
The model file names no subsystems; reactions are grouped by the subsystem or pathway that their identifiers have in BiGG, VMH, KEGG or MetaCyc, so a group may be only a fragment of its pathway.

1. 1,2 diacylglycerol transport via flipping (periplasm to cytoplasm, n-C16:0)
   1,2-Diacyl-sn-glycerol (dihexadecanoyl, n-C16:0) [periplasm] -> 1,2-Diacyl-sn-glycerol (dihexadecanoyl, n-C16:0) [cytosol]
   MetaNetX MNXR94678

2. Acetaldehyde reversible transport (periplasm)
   Acetaldehyde [periplasm] <-> Acetaldehyde [cytosol]
   Genes: none (spontaneous)
   MetaNetX MNXR95212

3. Adenine transport via proton symport (reversible) (periplasm)
   Adenine [periplasm] + H+ [periplasm] -> Adenine [cytosol] + H+ [cytosol]
   Genes: CLOINNGCF_020709465_19840
   Rhea 28719, 28720; MetaNetX MNXR95446

4. AEP transport via ABC system periplasm
   2-Aminoethylphosphonate [periplasm] + ATP [cytosol] + H2O [cytosol] -> 2-Aminoethylphosphonate [cytosol] + ADP [cytosol] + H+ [cytosol] + Phosphate [cytosol]
   Genes: CLOINNGCF_020709465_03820 or (CLOINNGCF_020709465_08765 and CLOINNGCF_020709465_19960 and CLOINNGCF_020709465_19970)
   Rhea 32775, 32776; MetaNetX MNXR95498

5. Quorum signal AI-2 exporter
   (2R,4S)-2-methyl-2,3,3,4-tetrahydroxytetrahydrofuran [cytosol] -> (2R,4S)-2-methyl-2,3,3,4-tetrahydroxytetrahydrofuran [periplasm]
   Genes: CLOINNGCF_020709465_13145

6. D-alanyl-D-alanine (DalaDala) transport via ABC system (periplasm)
   D-Alanyl-D-alanine [periplasm] + ATP [cytosol] + H2O [cytosol] -> ADP [cytosol] + D-Alanyl-D-alanine [cytosol] + H+ [cytosol] + Phosphate [cytosol]
   Genes: CLOINNGCF_020709465_13875 or CLOINNGCF_020709465_13880 or (CLOINNGCF_020709465_13875 and CLOINNGCF_020709465_13880)
   MetaNetX MNXR95677

7. L-aspartate transport via ABC system (periplasm), EC 3.6.3.21
   L-Aspartate [periplasm] + ATP [cytosol] + H2O [cytosol] -> ADP [cytosol] + L-Aspartate [cytosol] + H+ [cytosol] + Phosphate [cytosol]
   Genes: CLOINNGCF_020709465_11795
   Rhea 29039, 29040; MetaNetX MNXR96103

8. Succinate:aspartate antiporter (periplasm)
   L-Aspartate [periplasm] + Succinate [cytosol] <-> L-Aspartate [cytosol] + Succinate [periplasm]
   Genes: CLOINNGCF_020709465_22850
   Rhea 29343, 29344; MetaNetX MNXR104611

9. Succinate:fumarate antiporter (periplasm)
   Fumarate [periplasm] + Succinate [cytosol] <-> Fumarate [cytosol] + Succinate [periplasm]
   Genes: CLOINNGCF_020709465_22850
   Rhea 29323, 29324; MetaNetX MNXR104633

10. Succinate:malate antiporter (periplasm)
   L-Malate [periplasm] + Succinate [cytosol] <-> L-Malate [cytosol] + Succinate [periplasm]
   Genes: CLOINNGCF_020709465_22850
   Rhea 29327, 29328; MetaNetX MNXR97456

11. Calcium transport via ABC system (periplasm), EC 3.6.3.8
   ATP [cytosol] + Calcium [periplasm] + H2O [cytosol] -> ADP [cytosol] + Calcium [cytosol] + H+ [cytosol] + Phosphate [cytosol]
   Genes: CLOINNGCF_020709465_20525
   Rhea 18105, 18106; MetaNetX MNXR96434

12. Cellobiose transport via PEPPyr PTS
   Cellobiose [extracellular space] + Phosphoenolpyruvate [cytosol] -> 6-Phospho-beta-D-glucosyl-(1,4)-D-glucose [cytosol] + Pyruvate [cytosol]
   Genes: CLOINNGCF_020709465_12755 or CLOINNGCF_020709465_15230 or (CLOINNGCF_020709465_13905 and CLOINNGCF_020709465_22685) or (CLOINNGCF_020709465_16240 and CLOINNGCF_020709465_16250) or (CLOINNGCF_020709465_12760 and CLOINNGCF_020709465_13905 and CLOINNGCF_020709465_22685) or (CLOINNGCF_020709465_12755 and CLOINNGCF_020709465_12760 and CLOINNGCF_020709465_13905 and CLOINNGCF_020709465_22685) or (CLOINNGCF_020709465_08220 and CLOINNGCF_020709465_12750 and CLOINNGCF_020709465_13905 and CLOINNGCF_020709465_16250 and CLOINNGCF_020709465_22685) or (CLOINNGCF_020709465_12760 and CLOINNGCF_020709465_13905 and CLOINNGCF_020709465_16240 and CLOINNGCF_020709465_16250 and CLOINNGCF_020709465_22685)
   MetaNetX MNXR96586

13. CO2 transporter via diffusion (periplasm)
   CO2 [periplasm] <-> CO2 [cytosol]
   Genes: none (spontaneous)
   MetaNetX MNXR96810

14. Co transport via diffusion (periplasm to cytosol)
   Carbon monoxide [periplasm] <-> Carbon monoxide [cytosol]
   Genes: none (spontaneous)
   MetaNetX MNXR96863

15. D-alanine transport via ABC peptide transporter
   D-Alanine [periplasm] + ATP [cytosol] + H2O [cytosol] -> ADP [cytosol] + D-Alanine [cytosol] + H+ [cytosol] + Phosphate [cytosol]
   Genes: CLOINNGCF_020709465_04435

16. FAD transporter, periplasm
   FAD [cytosol] -> FAD [periplasm]
   Genes: CLOINNGCF_020709465_17520

17. Formaldehyde transport via diffusion (periplasm)
   Formaldehyde [periplasm] <-> Formaldehyde [cytosol]
   Genes: none (spontaneous)
   MetaNetX MNXR99238

18. Iron (II) transport via ABC system (GTP) (periplasm)
   Fe2+ [periplasm] + GTP [cytosol] + H2O [cytosol] -> Fe2+ [cytosol] + GDP [cytosol] + H+ [cytosol] + Phosphate [cytosol]
   Genes: CLOINNGCF_020709465_06275 or CLOINNGCF_020709465_09690
   MetaNetX MNXR99502

19. Iron (III) transport via ABC system (GTP) (periplasm)
   Iron (Fe3+) [periplasm] + GTP [cytosol] + H2O [cytosol] -> Iron (Fe3+) [cytosol] + GDP [cytosol] + H+ [cytosol] + Phosphate [cytosol]
   Genes: CLOINNGCF_020709465_09690
   MetaNetX MNXR99513

20. FMN transporter, periplasm
   FMN C17H19N4O9P [cytosol] -> FMN C17H19N4O9P [periplasm]
   Genes: CLOINNGCF_020709465_17520

21. Fructose transport via PEP:Pyr PTS (f6p generating) (periplasm)
   D-Fructose [periplasm] + Phosphoenolpyruvate [cytosol] -> D-Fructose 6-phosphate [cytosol] + Pyruvate [cytosol]
   Genes: (CLOINNGCF_020709465_08340 and CLOINNGCF_020709465_19400) or (CLOINNGCF_020709465_19400 and CLOINNGCF_020709465_22515)
   MetaNetX MNXR99662

22. D-fructose transport via PEP:Pyr PTS (periplasm)
   D-Fructose [periplasm] + Phosphoenolpyruvate [cytosol] -> D-Fructose 1-phosphate [cytosol] + Pyruvate [cytosol]
   Genes: CLOINNGCF_020709465_04340 or (CLOINNGCF_020709465_04210 and CLOINNGCF_020709465_04340)
   MetaNetX MNXR99661

23. Fumarate transport via proton symport (3 H) (periplasm)
   Fumarate [periplasm] + 3 H+ [periplasm] -> Fumarate [cytosol] + 3 H+ [cytosol]
   Genes: CLOINNGCF_020709465_22850
   MetaNetX MNXR99712

24. D-galactose transport via ABC system (periplasm), EC 3.6.3.17
   ATP [cytosol] + D-Galactose [periplasm] + H2O [cytosol] -> ADP [cytosol] + D-Galactose [cytosol] + H+ [cytosol] + Phosphate [cytosol]
   Genes: CLOINNGCF_020709465_17885 or (CLOINNGCF_020709465_15100 and CLOINNGCF_020709465_17885) or (CLOINNGCF_020709465_17880 and CLOINNGCF_020709465_17885)
   MetaNetX MNXR100023

25. D-glucose transport via ABC system (periplasm), EC 3.6.3.17
   ATP [cytosol] + D-Glucose [periplasm] + H2O [cytosol] -> ADP [cytosol] + D-Glucose [cytosol] + H+ [cytosol] + Phosphate [cytosol]
   Genes: CLOINNGCF_020709465_17885 or CLOINNGCF_020709465_19970 or (CLOINNGCF_020709465_15100 and CLOINNGCF_020709465_17885) or (CLOINNGCF_020709465_17880 and CLOINNGCF_020709465_17885)
   MetaNetX MNXR100236

26. D-glucose transport via PEP:Pyr PTS (periplasm)
   D-Glucose [periplasm] + Phosphoenolpyruvate [cytosol] -> D-Glucose 6-phosphate [cytosol] + Pyruvate [cytosol]
   Genes: CLOINNGCF_020709465_15240 or (CLOINNGCF_020709465_08340 and CLOINNGCF_020709465_19400) or (CLOINNGCF_020709465_19400 and CLOINNGCF_020709465_22515)
   MetaNetX MNXR100237

27. Glycerol transport via channel (periplasm)
   Glycerol [cytosol] <-> Glycerol [periplasm]
   Genes: none (spontaneous)
   Rhea 29675, 29676; MetaNetX MNXR100343

28. Guanine transport in via proton symport (periplasm)
   Guanine [periplasm] + H+ [periplasm] -> Guanine [cytosol] + H+ [cytosol]
   Genes: CLOINNGCF_020709465_12040
   MetaNetX MNXR100466

29. Guanine transport via diffusion (periplasm)
   Guanine [periplasm] <-> Guanine [cytosol]
   MetaNetX MNXR100465

30. H2O transport via diffusion (periplasm)
   H2O [periplasm] <-> H2O [cytosol]
   Genes: none (spontaneous)
   Rhea 29667, 29668; MetaNetX MNXR98641

31. Hydrogen transport diffusion (periplasm)
   Hydrogen [periplasm] <-> Hydrogen [cytosol]
   Genes: none (spontaneous)
   MetaNetX MNXR100495

32. H+/K+ gastric/non-gastric P-ATPase and ABC ATPase (periplasm), EC 3.6.3.10, 3.6.3.12
   ATP [cytosol] + H2O [cytosol] + Potassium [periplasm] -> ADP [cytosol] + H+ [periplasm] + Potassium [cytosol] + Phosphate [cytosol]
   Genes: CLOINNGCF_020709465_13685 and CLOINNGCF_020709465_13690
   Rhea 16777, 16778; MetaNetX MNXR100657

33. Hypoxanthine transport in via proton symport (periplasm)
   H+ [periplasm] + Hypoxanthine [periplasm] -> H+ [cytosol] + Hypoxanthine [cytosol]
   Genes: CLOINNGCF_020709465_12040
   MetaNetX MNXR100748

34. 2-O-alpha-mannosyl-D-glycerate transport via PEP:Pyr PTS (periplasm)
   2(alpha-D-Mannosyl)-D-glycerate [periplasm] + Phosphoenolpyruvate [cytosol] -> 2(alpha-D-Mannosyl-6-phosphate)-D-glycerate [cytosol] + Pyruvate [cytosol]
   Genes: CLOINNGCF_020709465_04350
   MetaNetX MNXR101394

35. Methanol reversible transport via diffusion (periplasm)
   Methanol [periplasm] <-> Methanol [cytosol]
   Genes: none (spontaneous)
   Rhea 34871, 34872; MetaNetX MNXR101464

36. Magnesium transport in via proton symport (periplasm)
   H+ [periplasm] + Magnesium [periplasm] -> H+ [cytosol] + Magnesium [cytosol]
   Genes: CLOINNGCF_020709465_13750
   MetaNetX MNXR101553

37. Manganese transport in via permease (no H+)
   Manganese [cytosol] -> Manganese [periplasm]
   Genes: CLOINNGCF_020709465_12415

38. Mannitol transport via PEP:Pyr PTS (periplasm)
   D-Mannitol [periplasm] + Phosphoenolpyruvate [cytosol] -> D-Mannitol 1-phosphate [cytosol] + Pyruvate [cytosol]
   Genes: CLOINNGCF_020709465_05100 or CLOINNGCF_020709465_19515 or (CLOINNGCF_020709465_02700 and CLOINNGCF_020709465_22950)
   MetaNetX MNXR101677

39. Phosphatidate transport via ABC system (n-C16:0, periplasm)
   ATP [cytosol] + H2O [cytosol] + 1,2-dihexadecanoyl-sn-glycerol 3-phosphate [cytosol] -> ADP [cytosol] + H+ [cytosol] + 1,2-dihexadecanoyl-sn-glycerol 3-phosphate [periplasm] + Phosphate [cytosol]
   Genes: CLOINNGCF_020709465_00725 or CLOINNGCF_020709465_11410 or CLOINNGCF_020709465_14195
   MetaNetX MNXR102307

40. Phosphatidylglycerol transport via ABC system (n-C16:0, periplasm)
   ATP [cytosol] + H2O [cytosol] + Phosphatidylglycerol (dihexadecanoyl, n-C16:0) [cytosol] -> ADP [cytosol] + H+ [cytosol] + Phosphatidylglycerol (dihexadecanoyl, n-C16:0) [periplasm] + Phosphate [cytosol]
   Genes: CLOINNGCF_020709465_00725 or CLOINNGCF_020709465_11410 or CLOINNGCF_020709465_14195
   MetaNetX MNXR102519

41. Phosphatidylglycerophosphate transport via ABC system (n-C16:0, periplasm)
   ATP [cytosol] + H2O [cytosol] + Phosphatidylglycerophosphate (dihexadecanoyl, n-C16:0) [cytosol] -> ADP [cytosol] + H+ [cytosol] + Phosphatidylglycerophosphate (dihexadecanoyl, n-C16:0) [periplasm] + Phosphate [cytosol]
   Genes: CLOINNGCF_020709465_00725 or CLOINNGCF_020709465_11410 or CLOINNGCF_020709465_14195
   MetaNetX MNXR102553

42. L-Prolinylglycine (Pro-Gly) transport via ABC system (periplasm)
   ATP [cytosol] + H2O [cytosol] + L-Prolinylglycine [periplasm] -> ADP [cytosol] + H+ [cytosol] + Phosphate [cytosol] + L-Prolinylglycine [cytosol]
   Genes: CLOINNGCF_020709465_13875 or CLOINNGCF_020709465_13880 or (CLOINNGCF_020709465_13875 and CLOINNGCF_020709465_13880)
   MetaNetX MNXR103190

43. Putrescine transport via ABC system (periplasm), EC 3.6.3.31
   ATP [cytosol] + H2O [cytosol] + Putrescine [periplasm] -> ADP [cytosol] + H+ [cytosol] + Phosphate [cytosol] + Putrescine [cytosol]
   Genes: CLOINNGCF_020709465_19970
   Rhea 29995, 29996; MetaNetX MNXR103338

44. R 3 Hydroxy acid transport diffusion C101   periplasm
   3 Hydroxy 4Z decenic acid [periplasm] <-> 3 Hydroxy 4Z decenic acid [cytosol]

45. R 3 Hydroxy acid transport diffusion C120   periplasm
   3 Hydroxydodecanoic acid [periplasm] <-> 3 Hydroxydodecanoic acid [cytosol]

46. Chromate transport via ABC system (periplasm)
   ATP [cytosol] + Chromate [periplasm] + H2O [cytosol] -> ADP [cytosol] + Chromate [cytosol] + H+ [cytosol] + Phosphate [cytosol]
   Genes: CLOINNGCF_020709465_08760 or CLOINNGCF_020709465_12300
   MetaNetX MNXR96912

47. Chromate transport out via proton antiport (cytoplasm to periplasm)
   Chromate [cytosol] + H+ [periplasm] -> Chromate [periplasm] + H+ [cytosol]
   Genes: CLOINNGCF_020709465_02000
   MetaNetX MNXR96913

48. L-cysteine export via ABC system (cytoplasm to periplasm), EC 3.6.3.21
   ATP [cytosol] + L-Cysteine [cytosol] + H2O [cytosol] -> ADP [cytosol] + L-Cysteine [periplasm] + H+ [cytosol] + Phosphate [cytosol]
   Genes: CLOINNGCF_020709465_19445 or (CLOINNGCF_020709465_11255 and CLOINNGCF_020709465_19445)
   Rhea 29783, 29784; MetaNetX MNXR97026

49. L-cysteine uptake via ABC system (periplasm), EC 3.6.3.21
   ATP [cytosol] + L-Cysteine [periplasm] + H2O [cytosol] -> ADP [cytosol] + L-Cysteine [cytosol] + H+ [cytosol] + Phosphate [cytosol]
   Genes: CLOINNGCF_020709465_11675 or CLOINNGCF_020709465_20390
   Rhea 29783, 29784; MetaNetX MNXR97025

50. L-cysteine export via facilitated transport
   L-Cysteine [cytosol] -> L-Cysteine [periplasm]
   Genes: CLOINNGCF_020709465_17420 or CLOINNGCF_020709465_17665
   Rhea 29655, 29656; MetaNetX MNXR97029

51. Glutathione export via ABC system (cytoplasm to periplasm)
   ATP [cytosol] + Reduced glutathione [cytosol] + H2O [cytosol] -> ADP [cytosol] + Reduced glutathione [periplasm] + H+ [cytosol] + Phosphate [cytosol]
   Genes: CLOINNGCF_020709465_19445 or (CLOINNGCF_020709465_11255 and CLOINNGCF_020709465_19445)
   Rhea 29787, 29788; MetaNetX MNXR100447

52. Reduced glutathione via ABC system (periplasm)
   ATP [cytosol] + Reduced glutathione [periplasm] + H2O [cytosol] -> ADP [cytosol] + Reduced glutathione [cytosol] + H+ [cytosol] + Phosphate [cytosol]
   Genes: CLOINNGCF_020709465_13880
   Rhea 29787, 29788; MetaNetX MNXR100448

53. Lactose transport via proton aniport (periplasm)
   H+ [periplasm] + Lactose [cytosol] -> H+ [cytosol] + Lactose [periplasm]
   Genes: CLOINNGCF_020709465_09950
   Rhea 28863, 28864; MetaNetX MNXR101026

54. Lactose transport via proton symport (periplasm)
   H+ [periplasm] + Lactose [periplasm] -> H+ [cytosol] + Lactose [cytosol]
   Genes: CLOINNGCF_020709465_18050
   Rhea 28867, 28868; MetaNetX MNXR101025

55. Melibiose transport in via symport (periplasm)
   H+ [periplasm] + Melibiose [periplasm] -> H+ [cytosol] + Melibiose [cytosol]
   Genes: CLOINNGCF_020709465_18050
   MetaNetX MNXR138587

56. Melibiose transport in via antiport (periplasm)
   H+ [periplasm] + Melibiose [cytosol] -> H+ [cytosol] + Melibiose [periplasm]
   Genes: CLOINNGCF_020709465_09950
   MetaNetX MNXR138588

57. L-valine transport via ABC system (periplasm)
   ATP [cytosol] + H2O [cytosol] + L-Valine [periplasm] -> ADP [cytosol] + H+ [cytosol] + Phosphate [cytosol] + L-Valine [cytosol]
   Genes: CLOINNGCF_020709465_04435 or CLOINNGCF_020709465_04440 or (CLOINNGCF_020709465_04435 and CLOINNGCF_020709465_04440) or (CLOINNGCF_020709465_04440 and CLOINNGCF_020709465_04450) or (CLOINNGCF_020709465_04435 and CLOINNGCF_020709465_04440 and CLOINNGCF_020709465_04450)
   Rhea 29803, 29804; MetaNetX MNXR105187

58. L-valine transport out via proton antiport (periplasm)
   H+ [periplasm] + L-Valine [cytosol] -> H+ [cytosol] + L-Valine [periplasm]
   Genes: CLOINNGCF_020709465_05185

59. L-valine reversible transport via proton symport (periplasm)
   H+ [periplasm] + L-Valine [periplasm] -> H+ [cytosol] + L-Valine [cytosol]
   Genes: CLOINNGCF_020709465_05185
   MetaNetX MNXR105188

Subsystem: Transport, Inner Membrane